Generated from BioCyc Pathway/Genome Database (djinnome/ecol316435-wgscyc): NADH repair
Organism: an organism or community that the file does not name
3 reactions.
The model file names no subsystems; reactions are grouped by the subsystem or pathway that their identifiers have in BiGG, VMH, KEGG or MetaCyc, so a group may be only a fragment of its pathway.

- NADH: C21H27N7O14P2 + H2O: H2O => (S)-NADHX: C21H29N7O15P2 in the CCO-CYTOSOL. RXN-12753, no gene assigned.
- NADH: C21H27N7O14P2 + H2O: H2O => (R)-NADHX: C21H29N7O15P2 in the CCO-CYTOSOL. RXN-12754, no gene assigned.
- (R)-NADHX: C21H29N7O15P2 => (S)-NADHX: C21H29N7O15P2 in the CCO-CYTOSOL. (6R)-6beta-hydroxy-1,4,5,6-tetrahydronicotinamide-adenine-dinucleotide 6-epimerase, no gene assigned.